PRPPbiosynthesisI in an organism or community that the file does not name
Subsystem of PlantCoreMetabolism v1.3.0 (NAMlab/PlantEd), a genome-scale metabolic model of an organism or community that the file does not name. It holds 3 reactions.

- RIBOSE_5P + ATP => 0.9 PROTON + AMP + PRPP in the plastid. PRPPSYN-RXN:NIL (EC 2.7.6.1), no gene assigned.
- RIBOSE_5P + ATP => PRPP + 0.9 PROTON + AMP in the plastid. PRPPSYN-RXN:NIL (EC 2.7.6.1), no gene assigned.
- RIBOSE_5P + ATP => PRPP + 0.9 PROTON + AMP in the plastid. PRPPSYN-RXN:NIL (EC 2.7.6.1), no gene assigned.